# Pantothenate and CoA biosynthesis - Wolbachia endosymbiont of Zaprionus tsacasi
KEGG pathway wezt00770
Organism: Wolbachia endosymbiont of Zaprionus tsacasi (Prokaryotes > Bacteria > Alphaproteobacteria > Wolbachia)
Genes are placed on KEGG's reference pathway by orthology. The organism may not use every step.
Only part of this genome's gene assignments is listed here.
Class: Metabolism > Metabolism of cofactors and vitamins

Reactions:
- Pantetheine 4'-phosphate <=> Dephospho-CoA. ATP + Pantetheine 4'-phosphate <=> Diphosphate + Dephospho-CoA (R03035, EC 2.7.7.3). Catalysed by pantetheine-phosphate adenylyltransferase: coaD (R0F63_00160).
- Dephospho-CoA => CoA. ATP + Dephospho-CoA <=> ADP + CoA (R00130, EC 2.7.1.24). Catalysed by dephospho-CoA kinase: coaE (R0F63_04255).
